One subsystem of EMBL GEMs Megasphaera genomosp type 1 str 28L, a genome-scale metabolic model of Megasphaera genomosp type 1 str 28L: 24 reactions and 10 genes.
The model file names no subsystems; reactions are grouped by the subsystem or pathway that their identifiers have in BiGG, VMH, KEGG or MetaCyc, so a group may be only a fragment of its pathway.

1. Chloride transport out via proton antiport (2:1) (periplasm)
   H+ [cytosol] + 2 Chloride [periplasm] -> 2 Chloride [cytosol] + H+ [periplasm]
   Genes: WP_007391606.1

2. Cobalt (Co+2) transport out via proton antiport (periplasm)
   Co2+ [cytosol] + H+ [periplasm] -> H+ [cytosol] + Co2+ [periplasm]
   Genes: WP_009369896.1

3. Fe-enterobactin transport via ABC system (periplasm), EC 3.6.3.34
   ATP [cytosol] + H2O [cytosol] + Fe-enterobactin [periplasm] -> ADP [cytosol] + Fe-enterobactin [cytosol] + H+ [cytosol] + Phosphate [cytosol]

4. Fe-enterobactin reduction (Fe(III)-unloading)
   FADH2 + 2 Fe-enterobactin -> 2 Enterochelin + FAD + 2 Fe2+ + 2 H+  (cytosol)

5. Iron (Fe+2) transport out via proton antiport (periplasm)
   Fe2+ [cytosol] + H+ [periplasm] -> H+ [cytosol] + Fe2+ [periplasm]
   Genes: WP_009369896.1

6. Iron (+2) transport in via permease (no H+)
   Fe2+ [periplasm] -> Fe2+ [cytosol]

7. Enterochelin transport (secretion periplasm)
   Enterochelin [periplasm] + H+ [periplasm] -> H+ [cytosol] + Enterochelin [extracellular space]
   Genes: WP_009369882.1

8. Potassium transport in via proton symport (periplasm)
   H+ [periplasm] + Potassium [periplasm] -> H+ [cytosol] + Potassium [cytosol]
   Genes: WP_009369951.1 or (WP_009369951.1 and WP_083794230.1)

9. Magnesium (Mg+2) ABC transporter (ubtake, periplasm), EC 3.6.3.2
   ATP [cytosol] + H2O [cytosol] + Magnesium [periplasm] -> ADP [cytosol] + H+ [cytosol] + Magnesium [cytosol] + Phosphate [cytosol]
   Genes: WP_007391094.1 or WP_009369546.1

10. Nitrious oxide transport (diffusion)
   Nitrous oxide [periplasm] <-> Nitrous oxide [cytosol]
   Genes: none (spontaneous)

11. Sodium proton antiporter (H:NA is 1.5) (periplasm)
   2 Sodium [cytosol] + 3 H+ [periplasm] -> 3 H+ [cytosol] + 2 Sodium [periplasm]

12. Ammonia reversible transport (periplasm)
   Ammonium [periplasm] <-> Ammonium [cytosol]
   Genes: none (spontaneous)

13. Phosphate reversible transport via symport (periplasm)
   H+ [periplasm] + Phosphate [periplasm] <-> H+ [cytosol] + Phosphate [cytosol]
   Genes: WP_007390845.1

14. Cadmium (Cd+2) transport out via proton antiport (periplasm)
   Cadmium [cytosol] + H+ [periplasm] -> H+ [cytosol] + Cadmium [periplasm]
   Genes: WP_009369896.1

15. Cadmium (+2) transport in via permease (no H+)
   Cadmium [periplasm] -> Cadmium [cytosol]

16. Copper (Cu+2) ABC transporter (periplasm), EC 3.6.3.4
   ATP [cytosol] + Cu2+ [cytosol] + H2O [cytosol] -> ADP [cytosol] + H+ [cytosol] + Phosphate [cytosol] + Cu2+ [periplasm]
   Genes: WP_009369573.1

17. Copper transport in via permease (no H+)
   Cu2+ [periplasm] -> Cu2+ [cytosol]

18. Manganese (Mn+2) transport out via proton antiport (periplasm)
   Mn2+ [cytosol] + H+ [periplasm] -> H+ [cytosol] + Mn2+ [periplasm]
   Genes: WP_009369896.1

19. Manganese transport in via permease (no H+)
   Mn2+ [periplasm] -> Mn2+ [cytosol]

20. Nickle (Ni+2) transport out via proton antiport (periplasm)
   Nickel [cytosol] + H+ [periplasm] -> H+ [cytosol] + Nickel [periplasm]
   Genes: WP_009369896.1

21. Nickel transport via ABC system (uptake, periplasm), EC 3.6.3.24
   ATP [cytosol] + H2O [cytosol] + Nickel [periplasm] -> ADP [cytosol] + H+ [cytosol] + Nickel [cytosol] + Phosphate [cytosol]
   Genes: WP_009369546.1

22. Zinc (Zn+2) ABC transporter, efflux (periplasm), EC 3.6.3.5
   ATP [cytosol] + H2O [cytosol] + Zinc [cytosol] -> ADP [cytosol] + H+ [cytosol] + Phosphate [cytosol] + Zinc [periplasm]
   Genes: WP_009369738.1

23. Zinc transport in via permease (no H+)
   Zinc [periplasm] -> Zinc [cytosol]

24. Zinc (Zn+2) transport out via proton antiport (periplasm)
   Zinc [cytosol] + H+ [periplasm] -> H+ [cytosol] + Zinc [periplasm]
   Genes: WP_009369896.1

Genes: WP_009369896.1, WP_007391606.1, WP_009369573.1, WP_009369882.1, WP_009369951.1, WP_083794230.1, WP_007391094.1, WP_009369546.1, WP_007390845.1, WP_009369738.1

Subsystem: Inorganic Ion Transport and Metabolism